alpha-tomatine degradation in Faecalibacterium taiwanense
Subsystem of faecalibacterium_taiwanense (brovolia/bacmodel), a genome-scale metabolic model of Faecalibacterium taiwanense. It holds 15 reactions and 4 genes.

reaction | equation | compartment | EC | gene rule | PMID
cellobiose glucohydrolase | H2O + CELB => 2 beta-D-Glucose | cytosol | 3.2.1.21 | scaffold1_size448814_366 or scaffold4_size319973_139 or scaffold5_size311984_140 or scaffold8_size144476_74 | -
cellobiose glucohydrolase | H2O + CELB => 2 D-Glucose | cytosol | 3.2.1.21 | scaffold1_size448814_366 or scaffold4_size319973_139 or scaffold5_size311984_140 or scaffold8_size144476_74 | -
beta-glucosidase (methyl-alpha-D-glucoside) | H2O + alpha-Methyl-D-glucoside <=> D-Glucose + Methanol | cytosol | 3.2.1.21 | scaffold1_size448814_366 or scaffold4_size319973_139 or scaffold5_size311984_140 or scaffold8_size144476_74 | -
beta-glucosidase | H2O + beta-Methylglucoside <=> D-Glucose + Methanol | cytosol | 3.2.1.21 | scaffold1_size448814_366 or scaffold4_size319973_139 or scaffold5_size311984_140 or scaffold8_size144476_74 | -
beta-D-Glucosyl-2-coumarinate glucohydrolase | H2O + beta-D-Glucosyl-2-coumarinate => D-Glucose + 2-Coumarinate | cytosol | 3.2.1.21 | scaffold1_size448814_366 or scaffold4_size319973_139 or scaffold5_size311984_140 or scaffold8_size144476_74 | -
D-Glucoside glucohydrolase | H2O + D-Glucoside => D-Glucose + ROH | cytosol | 3.2.1.21 | scaffold1_size448814_366 or scaffold4_size319973_139 or scaffold5_size311984_140 or scaffold8_size144476_74 | -
Cyanoglycoside glucohydrolase | H2O + Cyanoglycoside => D-Glucose + Cyanohydrin | cytosol | 3.2.1.21 | scaffold1_size448814_366 or scaffold4_size319973_139 or scaffold5_size311984_140 or scaffold8_size144476_74 | -
cellobiose glucohydrolase | H2O + beta-Cellobiose => 2 beta-D-Glucose | cytosol | 3.2.1.21 | scaffold1_size448814_366 or scaffold4_size319973_139 or scaffold5_size311984_140 or scaffold8_size144476_74 | -
cellobiose glucohydrolase | H2O + alpha-Cellobiose => 2 ALPHA-D-GLUCOSE | cytosol | 3.2.1.21 | scaffold1_size448814_366 or scaffold4_size319973_139 or scaffold5_size311984_140 or scaffold8_size144476_74 | -
Cyanoglycoside glucohydrolase | H2O + Cyanoglycoside => beta-D-Glucose + Cyanohydrin | cytosol | 3.2.1.21 | scaffold1_size448814_366 or scaffold4_size319973_139 or scaffold5_size311984_140 or scaffold8_size144476_74 | -
Cyanoglycoside glucohydrolase | H2O + Cyanoglycoside => Cyanohydrin + ALPHA-D-GLUCOSE | cytosol | 3.2.1.21 | scaffold1_size448814_366 or scaffold4_size319973_139 or scaffold5_size311984_140 or scaffold8_size144476_74 | -
beta-D-Glucosyl-2-coumarinate glucohydrolase | H2O + beta-D-Glucosyl-2-coumarinate => beta-D-Glucose + 2-Coumarinate | cytosol | 3.2.1.21 | scaffold1_size448814_366 or scaffold4_size319973_139 or scaffold5_size311984_140 or scaffold8_size144476_74 | -
beta-D-Glucosyl-2-coumarinate glucohydrolase | H2O + beta-D-Glucosyl-2-coumarinate => 2-Coumarinate + ALPHA-D-GLUCOSE | cytosol | 3.2.1.21 | scaffold1_size448814_366 or scaffold4_size319973_139 or scaffold5_size311984_140 or scaffold8_size144476_74 | -
1,4-beta-D-Glucan glucohydrolase | H2O + Cellulose => beta-D-Glucose | cytosol | 3.2.1.21 | scaffold1_size448814_366 or scaffold4_size319973_139 or scaffold5_size311984_140 or scaffold8_size144476_74 | -
Extracellular cellulose degradation | 499 H2O + Cellulose-e0 => 500 D-Glucose | extracellular space | 3.2.1.21 | scaffold1_size448814_366 or scaffold4_size319973_139 or scaffold5_size311984_140 or scaffold8_size144476_74 | -